Pathway: Pantothenate and CoA biosynthesis - Rickettsia rickettsii Hauke
KEGG pathway rrh00770
Organism: Rickettsia rickettsii Hauke (Prokaryotes > Bacteria > Alphaproteobacteria > Rickettsia)
Projected from a reference pathway through KEGG orthologs, so not all of it need apply to this organism.
Class: Metabolism > Metabolism of cofactors and vitamins

Reactions
* L-Valine <=> 3-Methyl-2-oxobutanoic acid. L-Valine + 2-Oxoglutarate <=> 3-Methyl-2-oxobutanoic acid + L-Glutamate (R01214, EC 2.6.1.42). Catalysed by branched-chain amino acid aminotransferase: RPM_03315.
* Dephospho-CoA => CoA. ATP + Dephospho-CoA <=> ADP + CoA (R00130, EC 2.7.1.24). Catalysed by dephospho-CoA kinase: coaE (RPM_06190).
* CoA + Apo-[acyl-carrier protein] => Acyl-carrier protein + Adenosine 3',5'-bisphosphate. CoA + Apo-[acyl-carrier protein] <=> Adenosine 3',5'-bisphosphate + Acyl-carrier protein (R01625, EC 2.7.8.7). Catalysed by holo-[acyl-carrier protein] synthase: acpS (RPM_04895).
